Glycine, serine and threonine metabolism in Homo sapiens
Subsystem of blankName (kaist-sbml/BtaSBML2964), a genome-scale metabolic model of Homo sapiens. It holds 66 reactions and 53 genes.

- ATP + glycerate => 3-phospho-D-glycerate + ADP + H+ in the cytosol. ATP:(R)-glycerate 3-phosphotransferase (EC 2.7.1.31), encoded by GLYCTK. PMID 16753811, 216417, 2537226, 6252205.
- 3-phospho-D-glycerate + NAD+ <=> 3-phosphonooxypyruvate + H+ + NADH in the cytosol. 3-Phospho-D-glycerate:NAD+ 2-oxidoreductase (EC 1.1.1.95), encoded by PHGDH or UBAC2. PMID 14645240.
- 3-phosphonooxypyruvate + glutamate <=> 3-phosphoserine + AKG in the cytosol. 3-Phosphoserine:2-oxoglutarate aminotransferase (EC 2.6.1.52), encoded by PSAT1. PMID 12633500, 6089514.
- 3-phosphoserine + H2O => Pi + serine in the cytosol. O-phospho-L-serine phosphohydrolase (EC 3.1.3.3), encoded by VPS29 or PSPH. PMID 4307821.
- serine + THF <=> 5,10-methylene-THF + glycine + H2O in the cytosol. 5,10-Methylenetetrahydrofolate:glycine hydroxymethyltransferase (EC 2.1.2.1), encoded by SHMT1. PMID 10762066, 6821365, 8505317.
- glycine + SAM => H+ + SAH + sarcosine in the cytosol. S-Adenosyl-L-methionine:glycine N-methyltransferase (EC 2.1.1.20), encoded by GNMT. PMID 9597750.
- formaldehyde + H+ + NADPH + sarcosine <=> dimethylglycine + H2O + NADP+ in the cytosol. N,N-dimethylglycine,5,6,7,8-tetrahydrofolate:electron-transferflavoprotein oxidoreductase (demethylating,5,10-methylenetetrahydrofolate-forming) (EC 1.5.8.4), encoded by PDPR or DMGDH.
- arginine + glycine <=> guanidinoacetate + ornithine in the cytosol. L-Arginine:glycine amidinotransferase (EC 2.1.4.1), encoded by GATM. PMID 15465786, 9148748.
- glycine + hexanoyl-CoA => CoA + H+ + Hexanoyl-Glycine in the cytosol. Formation of Hexanoyl-Glycine (EC 2.3.1.13), encoded by GLYAT. PMID 500826, 8283379, 22133302, 8725270.
- glycine + Suberyl Coenzyme A => CoA + H+ + Suberyl-Glycine in the cytosol. Formation of Suberyl-Glycine (EC 2.3.1.13), encoded by GLYAT. PMID 2775902, 947635.
- serine => H+ + NH3 + pyruvate in the cytosol. L-serine ammonia-lyase (EC 4.3.1.17, 4.3.1.19), encoded by SDSL or SDS or SRR. PMID 4433562.
- pyruvate + serine => alanine + hydroxypyruvate in the cytosol. L-Serine:pyruvate aminotransferase (EC 2.6.1.51), encoded by AGXT. PMID 10347152, 6469715.
- H2O + N-acetyl-L-alanine <=> acetate + alanine in the cytosol. MAR04199 (EC 3.5.1.14), encoded by ACY1. PMID 9518469.
- alanine + GSH <=> cys-gly + gamma-L-glutamyl-L-alanine in the cytosol. MAR04937 (EC 2.3.2.2), encoded by GGT7 or GGT6 or GGT5 or GGT1. PMID 7892271, 7892271, 7892271, 7892271, 7892271, 7892271, 7892271, 7892271, 7892271, 7892271.
- hydroxypyruvate => 2-hydroxy-3-oxopropanoate in the cytosol. hydroxypyruvate aldose-ketose-isomerase (EC 5.3.1.22), encoded by HYI.
- serine => dehydroalanine + H2O in the cytosol. L-serine hydro-lyase (EC 4.3.1.17, 4.3.1.19), encoded by SDSL or SDS or SRR. PMID 4433562.
- dehydroalanine + H2O => H+ + NH3 + pyruvate in the cytosol. 2-aminoacrylate aminohydrolase (EC 4.3.1.17, 4.3.1.19), encoded by SDSL or SDS or SRR. PMID 15618015, 4156834.
- ATP + glycerate => 3-phospho-D-glycerate + ADP + H+ in the mitochondria. ATP:(R)-glycerate 3-phosphotransferase (EC 2.7.1.31), encoded by GLYCTK. PMID 16753811, 216417, 2537226, 6252205.
- CoA + H+ + isobutyrylglycine <=> glycine + isobutyryl-CoA in the mitochondria. MAR03750 (EC 2.3.1.13), encoded by GLYAT or GLYATL2. PMID 3707752.
- CoA + H+ + isovalerylglycine <=> glycine + isovaleryl-CoA in the mitochondria. MAR03771 (EC 2.3.1.13), encoded by GLYAT or GLYATL2. PMID 3707752.
- 3-methylcrotonoylglycine + CoA + H+ <=> 3-methylcrotonyl-CoA + glycine in the mitochondria. MAR03772 (EC 2.3.1.13), encoded by GLYAT or GLYATL2. PMID 657530, 11406611.
- 3-methylcrotonyl-CoA + FADH2 <=> FAD + isovaleryl-CoA in the mitochondria. 3-methylbutanoyl-CoA:electron-transfer flavoprotein 2,3-oxidoreductase (EC 1.3.8.5), encoded by ACADSB.
- 2-methylbutyryl-CoA + glycine <=> 2-methylbutyrylglycine + CoA + H+ in the mitochondria. MAR03782 (EC 2.3.1.13), encoded by GLYAT or GLYATL2. PMID 3707752.
- CoA + L-2-amino-3-oxobutanoic acid <=> acetyl-CoA + glycine in the mitochondria. Acetyl-CoA:glycine C-acetyltransferase (EC 2.3.1.29), encoded by GCAT.
- CoA + H+ + N-acetyl-L-alanine <=> acetyl-CoA + alanine in the mitochondria. MAR03794 (EC 2.3.1.1), encoded by NAGS. PMID 12594532, 12459178.
- acetyl-CoA + glycine => CoA + H+ + Acetyl-Glycine in the mitochondria. Acetylation of Glycine, no gene assigned. PMID 24816252.
- acetyl-CoA + threonine => CoA + H+ + Acetyl-Threonine in the mitochondria. Acetylation of Threonine, no gene assigned. PMID 24816252.
- acetyl-CoA + homoserine => CoA + H+ + Acetylhomoserine in the mitochondria. Acetylation of Homoserine, no gene assigned. PMID 24816252.
- alanine + glyoxalate => glycine + pyruvate in the mitochondria. L-Alanine:glyoxylate aminotransferase (EC 2.6.1.44), encoded by AGXT2 or AGXT.
- 2-amino-3-oxoadipate + CoA <=> glycine + succinyl-CoA in the mitochondria. MAR03939 (EC 2.3.1.37), encoded by ALAS1 or CPNE7 or ALAS2. PMID 7592562.
- glycine + H+ + succinyl-CoA => 5-aminolevulinate + CO2 + CoA in the mitochondria. succinyl-CoA:glycine C-succinyltransferase (decarboxylating) (EC 2.3.1.37), encoded by ALAS1 or CPNE7 or ALAS2. PMID 7592562.
- 5,10-methylene-THF + glycine + H2O <=> serine + THF in the mitochondria. 5,10-Methylenetetrahydrofolate:glycine hydroxymethyltransferase (EC 2.1.2.1), encoded by SHMT2. PMID 10762066, 6821365, 8505317.
- S-aminomethyldihydrolipoamide + THF => 5,10-methylene-THF + dihydrolipoamide + H+ + NH3 in the mitochondria. MAR08434 (EC 1.8.1.4, 2.1.2.10), encoded by AMT or DLD or GLDC or GCSH.
- H+ + lipoamide + NADH <=> dihydrolipoamide + NAD+ in the mitochondria. Dihydrolipoamide:NAD+ oxidoreductase (EC 1.8.1.4, 2.1.2.10), encoded by AMT or DLD or GLDC or GCSH. PMID 2643922.
- S-aminomethyldihydrolipoylprotein + THF => 5,10-methylene-THF + dihydrolipoylprotein + H+ + NH3 in the mitochondria. [protein]-S8-aminomethyldihydrolipoyllysine:tetrahydrofolate aminomethyltransferase (ammonia-forming) (EC 1.8.1.4, 2.1.2.10), encoded by AMT or DLD or GLDC or GCSH.
- H+ + lipoylprotein + NADH <=> dihydrolipoylprotein + NAD+ in the mitochondria. dihydrolipoylprotein:NAD+ oxidoreductase (EC 1.8.1.4, 2.1.2.10), encoded by AMT or DLD or GLDC or GCSH.
- glycine + H+ + lipoamide => CO2 + S-aminomethyldihydrolipoamide in the mitochondria. MAR08433 (EC 1.8.1.4, 2.1.2.10), encoded by AMT or DLD or GLDC or GCSH.
- glycine + H+ + lipoylprotein => CO2 + S-aminomethyldihydrolipoylprotein in the mitochondria. glycine:lipoylprotein oxidoreductase (decarboxylating and acceptor-aminomethylating) (EC 1.4.4.2), encoded by AMT or DLD or GLDC or GCSH.
- glycine + propanoyl-CoA <=> CoA + H+ + Propionyl-Glycine in the mitochondria. Formation of Propionyl-Glycine (EC 2.3.1.13), encoded by GLYAT. https://www.springer.com/gp/book/9789400957800
- glycine + tiglyl-CoA <=> CoA + H+ + Tiglyl Glycine in the mitochondria. Formation of Tiglylglycine (EC 2.3.1.13), encoded by GLYAT. https://www.springer.com/gp/book/9789400957800
- FADH2 + methacrylyl-CoA <=> FAD + isobutyryl-CoA in the mitochondria. MAR03752 (EC 1.3.8.5), encoded by ACADSB.
- 2-methylbutyryl-CoA + FAD <=> FADH2 + tiglyl-CoA in the mitochondria. MAR03784 (EC 1.3.8.5), encoded by ACADSB.
- H2O + O2 + sarcosine => formaldehyde + glycine + H2O2 in the peroxisome. sarcosine:oxygen oxidoreductase (demethylating) (EC 1.5.3.1, 1.5.99.1), encoded by PIPOX or SARDH.
- glycine + H2O + O2 => glyoxalate + H+ + H2O2 + NH3 in the peroxisome. glycine:oxygen oxidoreductase (deaminating) (EC 1.4.3.3), encoded by DAO.
- alanine + glyoxalate => glycine + pyruvate in the peroxisome. L-Alanine:glyoxylate aminotransferase (EC 2.6.1.44), encoded by AGXT.
- pyruvate + serine => alanine + hydroxypyruvate in the peroxisome. L-Serine:pyruvate aminotransferase (EC 2.6.1.51), encoded by AGXT.
- aminoacetone + H2O + O2 => H+ + H2O2 + methylglyoxal + NH3 in the cytosol. aminoacetone:oxygen oxidoreductase(deaminating) (EC 1.4.3.21), encoded by AOC3 or SAO.
- H+ + methylglyoxal + NADH => D-lactaldehyde + NAD+ in the cytosol. (R)-Lactaldehyde:NAD+ oxidoreductase (EC 1.1.1.79, 1.1.1.81), encoded by GRHPR.
- H+ + L-2-amino-3-oxobutanoic acid => aminoacetone + CO2 in the mitochondria. MAR03860, no gene assigned.
- ATP + creatine <=> ADP + creatine-phosphate + H+ in the cytosol. MAR04584 (EC 2.7.3.2), encoded by CKM or CKB or CKMT1A or CKMT2.
- choline + NAD+ => betaine_aldehyde + H+ + NADH in the cytosol. MAR04696 (EC 1.1.99.1), encoded by CHDH.
- betaine_aldehyde + H2O + NAD+ => betaine + 2 H+ + NADH in the cytosol. p-cumic alcohol:NAD+ oxidoreductase (EC 1.2.1.8), encoded by ALDH7A1. PMID 10505788, 7646513.
- betaine + homocysteine => dimethylglycine + methionine in the cytosol. Trimethylaminoacetate:L-homosysteine S-methyltransferase (EC 2.1.1.5), encoded by BHMT2 or BHMT.
- betaine_aldehyde + H2O + NADP+ => betaine + 2 H+ + NADPH in the cytosol. p-Cumic alcohol:NADP+ oxidoreductase (EC 1.2.1.8), encoded by ALDH7A1. PMID 10505788, 7646513.
- dimethylglycine + FAD + H2O => FADH2 + formaldehyde + sarcosine in the mitochondria. MAR08439 (EC 1.5.8.4), encoded by DMGDH.
- choline + FAD => betaine_aldehyde + FADH2 in the mitochondria. MAR08441 (EC 1.1.99.1), encoded by CHDH.
- betaine_aldehyde + H2O + NAD+ => betaine + 2 H+ + NADH in the mitochondria. p-cumic alcohol:NAD+ oxidoreductase (EC 1.2.1.8), encoded by ALDH7A1.
- ATP + homoserine => ADP + H+ + O-phospho-L-homoserine in the cytosol. ATP:L-homoserine O-phosphotransferase (EC 2.7.1.39), no gene assigned.
- H2O + O-phospho-L-homoserine => Pi + threonine in the cytosol. O-phospho-L-homoserine phosphate-lyase (adding water (EC 4.2.3.1), encoded by THNSL1.
- threonine => acetaldehyde + glycine in the cytosol. L-threonine acetaldehyde-lyase (glycine-forming), no gene assigned.
- threonine => 2-oxobutyrate + H+ + NH3 in the cytosol. L-threonine ammonia-lyase (2-oxobutanoate-forming) (EC 4.3.1.19), encoded by SDSL or SDS.
- 2-oxobutyrate + CoA + NAD+ => CO2 + NADH + propanoyl-CoA in the cytosol. MAR08442 (EC 1.2.7.2), no gene assigned.
- 6 ATP + 6 glutamate + THF => 6 ADP + 6 H+ + 6 Pi + THF-hexaglutamate in the cytosol. Tetrahydrofolate:L-glutamate gamma-ligase (ADP-forming) (EC 6.3.2.17), encoded by FPGS. PMID 16859665, 2645826, 2695555, 7027025, 7142207.
- 6 H2O + THF-hexaglutamate => 6 glutamate + THF in the cytosol. tetrahydropteroyl-poly-gamma-glutamate gamma-glutamylhydrolase (EC 3.4.19.9), encoded by GGH. PMID 12909365, 16859665.
- glyoxalate + H+ + NADPH <=> glycolate + NADP+ in the cytosol. glycolate:NADP+ oxidoreductase (EC 1.1.1.79, 1.1.1.81), encoded by GRHPR.
- glycolate + O2 => glyoxalate + H2O2 in the cytosol. glycolate:oxygen 2-oxidoreductase (EC 1.1.3.15), encoded by HAO2.